A KEGG organism pathway
Organism: Micromonospora sp. SH-82 (Prokaryotes > Bacteria > Actinomycetota > Micromonospora)
The steps and any description are KEGG's general ones. This genome's genes are matched to them by orthology.
Only part of this genome's gene assignments is listed here.

[Reactions]
7,8-Dihydroneopterin => 6-(Hydroxymethyl)-7,8-dihydropterin. 7,8-Dihydroneopterin <=> Glycolaldehyde + 6-(Hydroxymethyl)-7,8-dihydropterin (R03504, EC 4.1.2.25). Catalysed by 7,8-dihydroneopterin aldolase/epimerase/oxygenase: folB (WHN02_03165).
6-(Hydroxymethyl)-7,8-dihydropterin => 6-Hydroxymethyl-7,8-dihydropterin diphosphate. ATP + 6-(Hydroxymethyl)-7,8-dihydropterin <=> AMP + 6-Hydroxymethyl-7,8-dihydropterin diphosphate (R03503, EC 2.7.6.3). Catalysed by 2-amino-4-hydroxy-6-hydroxymethyldihydropteridine diphosphokinase: folK (WHN02_03160).
6-(Hydroxymethyl)-7,8-dihydropterin => Dihydropteroate. 6-(Hydroxymethyl)-7,8-dihydropterin + 4-Aminobenzoate <=> Dihydropteroate + H2O (R03066, EC 2.5.1.15). Catalysed by dihydropteroate synthase: folP (WHN02_03170).
6-Hydroxymethyl-7,8-dihydropterin diphosphate => Dihydropteroate. 6-Hydroxymethyl-7,8-dihydropterin diphosphate + 4-Aminobenzoate <=> Diphosphate + Dihydropteroate (R03067, EC 2.5.1.15). Catalysed by dihydropteroate synthase: folP.
GTP => 2,5-Diamino-6-(5-phospho-D-ribosylamino)pyrimidin-4(3H)-one. GTP + 4 H2O <=> Formate + 2,5-Diamino-6-(5-phospho-D-ribosylamino)pyrimidin-4(3H)-one + 2 Orthophosphate (R00425, EC 3.5.4.25). Catalysed by GTP cyclohydrolase II: ribA (WHN02_17810).
GTP => (8S)-3',8-Cyclo-7,8-dihydroguanosine 5'-triphosphate. GTP + S-Adenosyl-L-methionine + Reduced acceptor <=> (8S)-3',8-Cyclo-7,8-dihydroguanosine 5'-triphosphate + 5'-Deoxyadenosine + L-Methionine + Acceptor (R09394, EC 4.1.99.22). Catalysed by GTP 3',8-cyclase: moaA (WHN02_04435).
(8S)-3',8-Cyclo-7,8-dihydroguanosine 5'-triphosphate => Precursor Z. (8S)-3',8-Cyclo-7,8-dihydroguanosine 5'-triphosphate + H2O <=> Precursor Z + Diphosphate (R11372, EC 4.6.1.17). Catalysed by cyclic pyranopterin monophosphate synthase: moaC (WHN02_04500).
7,8-Dihydroneopterin => 7,8-Dihydroxanthopterin. 7,8-Dihydroneopterin + Oxygen <=> 7,8-Dihydroxanthopterin + Formate + Glycolaldehyde (R11037, EC 1.13.11.81). Catalysed by 7,8-dihydroneopterin aldolase/epimerase/oxygenase: folB.
7,8-Dihydroneopterin <=> 7,8-Dihydromonapterin (R11073, EC 5.1.99.8). Catalysed by 7,8-dihydroneopterin aldolase/epimerase/oxygenase: folB.
Chorismate => 4-Amino-4-deoxychorismate. Chorismate + L-Glutamine <=> 4-Amino-4-deoxychorismate + L-Glutamate (R01716, EC 2.6.1.85). Catalysed by para-aminobenzoate synthetase: pabB (WHN02_19325).
4-Amino-4-deoxychorismate => 4-Aminobenzoate. 4-Amino-4-deoxychorismate <=> 4-Aminobenzoate + Pyruvate (R05553, EC 4.1.3.38). Catalysed by 4-amino-4-deoxychorismate lyase: WHN02_02400.

Name of this pathway: Folate biosynthesis - Micromonospora sp. SH-82
KEGG pathway micn00790
Class: Metabolism > Metabolism of cofactors and vitamins
